Fructose and mannose metabolism in Enterococcus faecalis TX0102
Subsystem of AGORA2 Enterococcus faecalis TX0102, a genome-scale metabolic model of Enterococcus faecalis TX0102, version 2.01. It holds 21 reactions and 34 genes.

1. ATP:erythritol 4-phosphotransferase
   ATP + Erythritol <=> ADP + D-Erythritol 4-phosphate  (cytosol)
   Genes: HMPREF9504_RS03575 or WP_002357138.1

2. Fructose-2, 6-Bisphosphate 2-Phosphatase, EC 3.1.3.46
   beta-D-fructofuranose 2,6-bisphosphate(4-) + H2O => D-Fructose 6-phosphate + phosphate  (cytosol)
   Genes: HMPREF9504_RS11045 or WP_002392521.1

3. ADP:D-fructose-6-phosphate 1-phosphotransferase
   ADP + D-Fructose 6-phosphate <=> AMP + D-Fructose 1,6-bisphosphate + H+  (cytosol)
   Genes: WP_002355101.1 or HMPREF9504_RS09765

4. ITP:D-fructose-6-phosphate 1-phosphotransferase
   D-Fructose 6-phosphate + ITP(3-) <=> D-Fructose 1,6-bisphosphate + H+ + IDP(3-)  (cytosol)
   Genes: HMPREF9504_RS14030

5. mannitol-1-phosphate 5-dehydrogenase, EC 1.1.1.17
   D-Mannitol 1-phosphate + NAD+ <=> D-Fructose 6-phosphate + H+ + NADH  (cytosol)
   Genes: (HMPREF9504_RS08860 or WP_002355280.1) or (WP_002355280.1 or HMPREF9504_RS08860)

6. Mannose-6-Phosphate Isomerase, EC 5.3.1.8
   D-Mannose 6-phosphate <=> D-Fructose 6-phosphate  (cytosol)
   Genes: WP_002356580.1 or HMPREF9504_RS16365

7. sorbitol-6-phosphate dehydrogenase, EC 1.1.1.140
   NAD+ + D-Sorbitol 6-phosphate <=> D-Fructose 6-phosphate + H+ + NADH  (cytosol)
   Genes: (HMPREF9504_RS13270 or WP_002355987.1) or (HMPREF9504_RS13270 or WP_002355987.1)

8. UTP:D-Fructose-6-Phosphate 1-Phosphotransferase
   D-Fructose 6-phosphate + UTP => D-Fructose 1,6-bisphosphate + H+ + UDP  (cytosol)
   Genes: HMPREF9504_RS14030

9. Fucokinase, EC 2.7.1.52
   ATP + L-fucose => ADP + L-Fucose 1-phosphate + H+  (cytosol)
   Genes: WP_002363177.1 or HMPREF9504_RS13925 or WP_002355534.1 or HMPREF9504_RS13805

10. Hexokinase (D-Mannose:ATP), EC 2.7.1.1, 2.7.1.7
   ATP + D-Mannose => ADP + H+ + D-Mannose 6-phosphate  (cytosol)

11. Phosphomannomutase, EC 5.4.2.8
   D-Mannose 1-phosphate <=> D-Mannose 6-phosphate  (cytosol)
   Genes: HMPREF9504_RS15800

12. L-rhamnose isomerase, EC 5.3.1.14
   L-Rhamnose <=> L-Rhamnulose  (cytosol)
   Genes: (HMPREF9504_RS08970 or WP_002389636.1) or (HMPREF9504_RS08970 or WP_002389636.1)

13. rhamnulokinase, EC 2.7.1.5
   ATP + L-Rhamnulose => ADP + H+ + L-Rhamnulose 1-phosphate  (cytosol)
   Genes: HMPREF9504_RS08965 or WP_002381192.1

14. Rhamnulose-1-phosphate aldolase, EC 4.1.2.19
   L-Rhamnulose 1-phosphate <=> Dihydroxyacetone phosphate + (S)-lactaldehyde  (cytosol)
   Genes: WP_002363003.1 or HMPREF9504_RS08975

15. D-Fructose 1-Phosphate D-Glyceraldehyde-3-Phosphate-Lyase, EC 4.1.2.13
   D-Fructose 1-phosphate <=> Dihydroxyacetone phosphate + D-Glyceraldehyde  (cytosol)
   Genes: HMPREF9504_RS10800

16. Triokinase, EC 2.7.1.28
   ATP + D-Glyceraldehyde => ADP + Glyceraldehyde 3-phosphate + H+  (cytosol)
   Genes: HMPREF9504_RS16620 or WP_002356517.1

17. salicylaldehyde:NAD+ oxidoreductase
   H2O + NAD+ + Salicylaldehyde <=> 2 H+ + NADH + Salicylic acid, o-Hydroxybenzoic acid  (cytosol)
   Genes: HMPREF9504_RS04025 or WP_002381968.1

18. xylose isomerase, EC 5.3.1.5
   D-glucose <=> D-Fructose  (cytosol)
   Genes: (WP_002364888.1 or HMPREF9504_RS05335) or (WP_002357685.1 or HMPREF9504_RS05770)

19. Hexokinase (D-Fructose:ATP), EC 2.7.1.1, 2.7.1.4
   ATP + D-Fructose => ADP + D-Fructose 6-phosphate + H+  (cytosol)

20. Ketohexokinase, EC 2.7.1.3
   ATP + D-Fructose => ADP + D-Fructose 1-phosphate + H+  (cytosol)
   Genes: HMPREF9504_RS11390

21. UTP:D-Tagatose 6-phosphate 1-phosphotransferase
   D-Tagatose 6-phosphate + UTP <=> H+ + D-Tagatose 1,6-biphosphate + UDP  (cytosol)
   Genes: HMPREF9504_RS14030